EMBL GEMs Streptomyces paucisporeus CGMCC 4 2025: Alternate Carbon Metabolism
Organism: Streptomyces paucisporeus CGMCC 4 2025
91 reactions and 108 genes.
The model file names no subsystems; reactions are grouped by the subsystem or pathway that their identifiers have in BiGG, VMH, KEGG or MetaCyc, so a group may be only a fragment of its pathway.

1. S-Propane-1,2-diol facilitated transport (12PPDt)
   (S)-Propane-1,2-diol [extracellular space] ⇌ (S)-Propane-1,2-diol [cytosol]
   Genes: WP_073495758.1

2. 2hh24dd hydratase (2HH24DDH1)
   H2O + 2-Hydroxyhepta-2-4-dienedioate → 2,4-Dihydroxyhept-2-enedioate  (cytosol)
   Genes: WP_073498699.1

3. 2,4-dihydroxyhept-2-ene-1,7-dioic acid aldolase (DHEDAA), EC 4.1.2.52
   2,4-Dihydroxyhept-2-enedioate → Pyruvate + Succinic semialdehyde  (cytosol)

4. 2-dehydro-3-deoxy-6-phosphogalactonate aldolase (DDPGALA), EC 4.1.2.55
   2-Dehydro-3-deoxy-D-galactonate 6-phosphate ⇌ Glyceraldehyde 3-phosphate + Pyruvate  (cytosol)
   Genes: WP_073500189.1

5. Methylisocitrate lyase (MCITL2), EC 4.1.3.30
   Methylisocitrate ⇌ Pyruvate + Succinate  (cytosol)
   Genes: WP_073493599.1 or WP_073502847.1

6. 5-dehydro-D-gluconate reductase (5DGLCNR), EC 1.1.1.69
   5-Dehydro-D-gluconate + H+ + NADPH ⇌ D-Gluconate + NADP+  (cytosol)
   Genes: WP_073495098.1

7. Gluconokinase (GNK), EC 2.7.1.12
   ATP + D-Gluconate → 6-Phospho-D-gluconate + ADP + H+  (cytosol)
   Genes: WP_073501470.1

8. Arbutin 6-phosphate glucohydrolase (AB6PGH), EC 3.2.1.86
   Arbutin 6-phosphate + H2O → D-Glucose 6-phosphate + Hydroquinone  (cytosol)
   Genes: WP_073493857.1

9. Phosphoglucomutase (PGMT), EC 5.4.2.5
   D-Glucose 1-phosphate ⇌ D-Glucose 6-phosphate  (cytosol)
   Genes: WP_073495600.1 or WP_073500843.1 or WP_073501753.1

10. Alpha,alpha-trehalose-phosphate synthase (UDP-forming) (TRE6PS), EC 2.4.1.15
   D-Glucose 6-phosphate + UDPglucose → H+ + Alpha,alpha'-Trehalose 6-phosphate + UDP  (cytosol)

11. Trehalose-6-phosphate hydrolase (TRE6PH), EC 3.2.1.93
   H2O + Alpha,alpha'-Trehalose 6-phosphate → D-Glucose 6-phosphate + D-Glucose  (cytosol)
   Genes: WP_073500889.1

12. Xylose isomerase (XYLI2), EC 5.3.1.5
   D-Glucose ⇌ D-Fructose  (cytosol)
   Genes: WP_073500853.1

13. Hexokinase (D-fructose:ATP) (HEX7), EC 2.7.1.4
   ATP + D-Fructose → ADP + D-Fructose 6-phosphate + H+  (cytosol)
   Genes: WP_073501122.1

14. Mannose-6-phosphate isomerase (MAN6PI), EC 5.3.1.8
   D-Mannose 6-phosphate ⇌ D-Fructose 6-phosphate  (cytosol)
   Genes: WP_073498020.1 or WP_073503072.1

15. Trehalose-phosphatase (TRE6PP), EC 3.1.3.12
   H2O + Alpha,alpha'-Trehalose 6-phosphate → Phosphate + Trehalose  (cytosol)
   Genes: WP_073499085.1 or (WP_073499085.1 and WP_073501098.1)

16. Maltose trehalose isomerase (MTI), EC 5.4.99.16
   Trehalose ⇌ Maltose  (cytosol)
   Genes: WP_073500890.1 or WP_073502628.1

17. Amylomaltase (maltotriose) (AMALT1), EC 2.4.1.25
   Maltose + Maltotriose → D-Glucose + Maltotetraose  (cytosol)
   Genes: WP_079189480.1

18. Amylomaltase (maltotetraose) (AMALT2), EC 2.4.1.25
   Maltose + Maltotetraose → D-Glucose + Maltopentaose  (cytosol)
   Genes: WP_079189480.1

19. Amylomaltase (maltopentaose) (AMALT3), EC 2.4.1.25
   Maltose + Maltopentaose → D-Glucose + Maltohexaose  (cytosol)
   Genes: WP_079189480.1

20. Amylomaltase (maltohexaose) (AMALT4), EC 2.4.1.25
   Maltose + Maltohexaose → D-Glucose + Maltoheptaose  (cytosol)
   Genes: WP_079189480.1

21. Maltodextrin glucosidase (maltoheptaose) (MLTG5), EC 3.2.1.20
   H2O + Maltoheptaose → D-Glucose + Maltohexaose  (cytosol)
   Genes: WP_073494795.1 or WP_073500889.1

22. Maltodextrin glucosidase (maltohexaose) (MLTG4), EC 3.2.1.20
   H2O + Maltohexaose → D-Glucose + Maltopentaose  (cytosol)
   Genes: WP_073494795.1 or WP_073500889.1

23. Maltodextrin glucosidase (maltopentaose) (MLTG3), EC 3.2.1.74
   H2O + Maltopentaose → D-Glucose + Maltotetraose  (cytosol)
   Genes: WP_073494795.1 or WP_073500889.1

24. Maltodextrin glucosidase (maltotetraose) (MLTG2)
   H2O + Maltotetraose → D-Glucose + Maltotriose  (cytosol)
   Genes: WP_073494795.1 or WP_073500889.1

25. Maltodextrin glucosidase (maltotriose) (MLTG1), EC 3.2.1.20
   H2O + Maltotriose → D-Glucose + Maltose  (cytosol)
   Genes: WP_073494795.1 or WP_073500889.1

26. N-acetylmuramate 6-phosphate hydrolase (ACM6PH), EC 4.2.1.126
   N-acetylmuramate 6-phosphate + H2O → N-Acetyl-D-glucosamine 6-phosphate + D-Lactate  (cytosol)
   Genes: WP_073499070.1

27. N-acetylglucosamine-6-phosphate deacetylase (AGDC), EC 3.5.1.25
   N-Acetyl-D-glucosamine 6-phosphate + H2O → Acetate + D-Glucosamine 6-phosphate  (cytosol)
   Genes: WP_073499091.1

28. Glucosamine-6-phosphate deaminase (G6PDA), EC 3.5.99.6
   D-Glucosamine 6-phosphate + H2O → D-Fructose 6-phosphate + Ammonium  (cytosol)
   Genes: WP_073493188.1 or WP_073493810.1

29. Alcohol dehydrogenase (glycerol) (ALCD19), EC 1.1.1.72
   D-Glyceraldehyde + H+ + NADH ⇌ Glycerol + NAD+  (cytosol)
   Genes: WP_073501456.1

30. Glycerol kinase (GLYK), EC 2.7.1.30
   ATP + Glycerol → ADP + Glycerol 3-phosphate + H+  (cytosol)
   Genes: WP_073496131.1 or WP_073499578.1

31. Glycerol-3-phosphatase (G3PT), EC 3.1.3.21
   Glycerol 3-phosphate + H2O → Glycerol + Phosphate  (cytosol)
   Genes: WP_073494264.1

32. Aldehyde dehydrogenase (phenylacetaldehyde, NAD) (ALDD19xr), EC 1.2.1.5
   H2O + NAD+ + Phenylacetaldehyde ⇌ 2 H+ + NADH + Phenylacetic acid  (cytosol)
   Genes: WP_073500896.1

33. Phenylacetate-CoA ligase (PACCOAL), EC 6.2.1.30
   ATP + CoA + Phenylacetic acid → AMP + Phenylacetyl-CoA + Diphosphate  (cytosol)
   Genes: WP_073501262.1

34. Ring 1,2-phenylacetyl-CoA epoxidase (NADPH) (PACCOAE)
   H+ + NADPH + O2 + Phenylacetyl-CoA → H2O + NADP+ + Ring 1,2-epoxyphenylacetyl-CoA  (cytosol)
   Genes: WP_073501073.1 and WP_073501074.1 and WP_073501075.1 and WP_073501076.1 and WP_073501152.1

35. Ring 1,2-epoxyphenylacetyl-CoA isomerase (oxepin-CoA forming) (REPHACCOAI)
   Ring 1,2-epoxyphenylacetyl-CoA ⇌ 2-oxepin-2(3H)-ylideneacetyl-CoA  (cytosol)
   Genes: WP_073493044.1

36. Oxepin-CoA hydrolase/ 3-oxo-5,6-dehydrosuberyl-CoA semialdehyde dehydrogenase (NADP+) (OXCOAHDH)
   2-oxepin-2(3H)-ylideneacetyl-CoA + 2 H2O + NADP+ → 3-oxo-5,6-dehydrosuberyl-CoA + 2 H+ + NADPH  (cytosol)

37. 3-oxo-5,6-dehydrosuberyl-CoA thiolase (OXDHCOAT), EC 2.3.1.223
   3-oxo-5,6-dehydrosuberyl-CoA + CoA → 2,3-dehydroadipyl-CoA + Acetyl-CoA  (cytosol)
   Genes: WP_073493044.1 and WP_073501260.1

38. 2,3-dehydroadipyl-CoA hydratase (DHACOAH), EC 4.2.1.17
   2,3-dehydroadipyl-CoA + H2O ⇌ (3S)-3-Hydroxyadipyl-CoA  (cytosol)
   Genes: WP_073500538.1 or WP_073502572.1

39. 3-hydroxyadipyl-CoA dehydrogenase (NAD+) (HADPCOADH3), EC 1.1.1.35
   (3S)-3-Hydroxyadipyl-CoA + NAD+ ⇌ H+ + NADH + 3-Oxoadipyl-CoA  (cytosol)

40. Aldehyde dehydrogenase (butanal, NAD) (ALDD4)
   Butanal + H2O + NAD+ → Butyrate (n-C4:0) + 2 H+ + NADH  (cytosol)
   Genes: WP_079189390.1

41. Allantoate amidohydrolase (ALLTAMH), EC 3.5.3.9
   Allantoate + 2 H+ + 2 H2O → CO2 + 2 Ammonium + (-)-Ureidoglycolate  (cytosol)
   Genes: WP_073497946.1

42. L-arabinose isomerase (ARAI), EC 5.3.1.4
   L-Arabinose ⇌ L-Ribulose  (cytosol)
   Genes: WP_073493480.1

43. L-ribulokinase (L-ribulose) (RBK_L1), EC 2.7.1.16
   ATP + L-Ribulose → ADP + H+ + L-Ribulose 5-phosphate  (cytosol)
   Genes: WP_073493320.1

44. L-ribulose-phosphate 4-epimerase (RBP4E), EC 5.1.3.4
   L-Ribulose 5-phosphate ⇌ D-Xylulose 5-phosphate  (cytosol)
   Genes: WP_079189428.1

45. Arginine deiminase (ARGDr), EC 3.5.3.6
   L-Arginine + H2O → L-Citrulline + Ammonium  (cytosol)
   Genes: WP_073494431.1 or WP_073500571.1

46. 6-phospho-beta-glucosidase (BGLA1)
   H2O + 6pgg c → D-Glucose 6-phosphate + D-Glucose  (cytosol)
   Genes: WP_073493857.1

47. 3,5-cyclic-nucleotide phosphodiesterase (CDGUNPD)
   H2O + Cyclic diguanosine monophosphate → H+ + 5-Phosphoguanylyl(3->5)guanosine  (cytosol)
   Genes: WP_073493731.1 or WP_073496794.1 or WP_073500467.1 or WP_079189451.1 or WP_079189467.1 or WP_079190252.1

48. Diacetylchitobiose-6-phosphate hydrolase (DC6PH)
   Diacetylchitobiose-6-phosphate + H2O → N-Acetyl-D-glucosamine + N-Acetyl-D-glucosamine 6-phosphate  (cytosol)
   Genes: WP_073494067.1

49. D(-)-tartrate dehydratase (DTARTD), EC 4.2.1.81
   D-tartrate → H2O + Oxaloacetate  (cytosol)
   Genes: WP_073492884.1

50. 2-methylcitrate synthase (MCITS), EC 2.3.3.5
   H2O + Oxaloacetate + Propanoyl-CoA → 2-Methylcitrate + CoA + H+  (cytosol)

51. Fructose-1-phosphate kinase (FRUK), EC 2.7.1.56
   ATP + D-Fructose 1-phosphate → ADP + D-Fructose 1,6-bisphosphate + H+  (cytosol)
   Genes: WP_073499089.1

52. Galactonate dehydratase (GALCTND), EC 4.2.1.6
   D-Galactonate → 2-Dehydro-3-deoxy-D-galactonate + H2O  (cytosol)
   Genes: WP_073502514.1

53. 2-dehydro-3-deoxygalactonokinase (DDGALK), EC 2.7.1.58
   2-Dehydro-3-deoxy-D-galactonate + ATP → 2-Dehydro-3-deoxy-D-galactonate 6-phosphate + ADP + H+  (cytosol)

54. A-galactosidase (melibiose) (GALS3), EC 3.2.1.22
   H2O + Melibiose → D-Galactose + D-Glucose  (cytosol)
   Genes: WP_073494795.1 or WP_073498607.1

55. Galactokinase (GALKr), EC 2.7.1.6
   ATP + D-Galactose ⇌ ADP + Alpha-D-Galactose 1-phosphate + H+  (cytosol)
   Genes: WP_073497839.1

56. Glucarate dehydratase (GLCRD), EC 4.2.1.40
   D-Glucarate → 5-Dehydro-4-deoxy-D-glucarate + H2O  (cytosol)
   Genes: WP_073501468.1 or WP_073502104.1

57. 5-dehydro-4-deoxyglucarate aldolase (GLCRAL), EC 4.1.2.20
   5-Dehydro-4-deoxy-D-glucarate → 2-Hydroxy-3-oxopropanoate + Pyruvate  (cytosol)

58. Hydroxypyruvate isomerase (HPYRI), EC 5.3.1.22
   Hydroxypyruvate ⇌ 2-Hydroxy-3-oxopropanoate  (cytosol)
   Genes: WP_073500257.1

59. Tartronate semialdehyde reductase (TRSARr), EC 1.1.1.60
   2-Hydroxy-3-oxopropanoate + H+ + NADH ⇌ (R)-Glycerate + NAD+  (cytosol)
   Genes: WP_073500259.1

60. Hydroxypyruvate reductase (NADH) (HPYRRx), EC 1.1.1.81
   H+ + Hydroxypyruvate + NADH → (R)-Glycerate + NAD+  (cytosol)
   Genes: WP_073500459.1

61. Ketoinositol reductase (INOSR)
   Myo-Inositol + NADP+ ⇌ H+ + NADPH + 2-Inosose  (cytosol)
   Genes: WP_073495522.1 or WP_073501909.1

62. B-galactosidase (LACZ), EC 3.2.1.23
   H2O + Lactose → D-Galactose + D-Glucose  (cytosol)
   Genes: WP_073499242.1 or WP_073500925.1 or WP_079189771.1 or WP_079190278.1

63. B-galactosidase (LACZpp), EC 3.2.1.23
   H2O + Lactose → D-Galactose + D-Glucose  (periplasm)
   Genes: WP_073502851.1 or WP_079189771.1

64. Methylmalonyl-CoA mutase (MMM)
   Succinyl-CoA → (S)-Methylmalonyl-CoA  (cytosol)
   Genes: WP_073500076.1

65. Methylmalonyl-CoA epimerase (MME), EC 5.1.99.1
   (R)-Methylmalonyl-CoA ⇌ (S)-Methylmalonyl-CoA  (cytosol)
   Genes: WP_073502661.1 or WP_079189603.1

66. Methylmalonyl-CoA mutase (MMM2), EC 5.4.99.2
   Succinyl-CoA → (R)-Methylmalonyl-CoA  (cytosol)
   Genes: WP_073500076.1 or (WP_073492526.1 and WP_073492707.1) or (WP_073501237.1 and WP_073501238.1)

67. Phosphoglycolate phosphatase (PGLYCP), EC 3.1.3.18
   2-Phosphoglycolate + H2O → Glycolate + Phosphate  (cytosol)
   Genes: WP_073500768.1 or WP_073501753.1 or WP_079189866.1

68. Glycolate oxidase (GLYCTO2)
   Glycolate + Ubiquinone-8 → Glyoxylate + Ubiquinol-8  (cytosol)
   Genes: WP_073493616.1

69. Glycolate oxidase (GLYCTO3)
   Glycolate + Menaquinone 8 → Glyoxylate + Menaquinol 8  (cytosol)
   Genes: WP_073493616.1

70. Glycolate oxidase (GLYCTO4)
   2-Demethylmenaquinone 8 + Glycolate → 2-Demethylmenaquinol 8 + Glyoxylate  (cytosol)
   Genes: WP_073493616.1

71. Phosphomannomutase (PMANM), EC 5.4.2.8
   D-Mannose 1-phosphate ⇌ D-Mannose 6-phosphate  (cytosol)
   Genes: WP_073492441.1 or WP_073492757.1 or WP_073498014.1 or WP_073503072.1

72. Mannose 6-phosphate phosphatase (MN6PP)
   H2O + D-Mannose 6-phosphate → D-Mannose + Phosphate  (cytosol)
   Genes: WP_073501397.1

73. Hexokinase (D-mannose:ATP) (HEX4), EC 2.7.1.7
   ATP + D-Mannose → ADP + H+ + D-Mannose 6-phosphate  (cytosol)

74. Phosphopentomutase 2 (deoxyribose) (PPM2), EC 5.4.2.7
   2-Deoxy-D-ribose 1-phosphate ⇌ 2-Deoxy-D-ribose 5-phosphate  (cytosol)

75. Deoxyribose-phosphate aldolase (DRPA), EC 4.1.2.4
   2-Deoxy-D-ribose 5-phosphate → Acetaldehyde + Glyceraldehyde 3-phosphate  (cytosol)
   Genes: WP_079189438.1

76. Aldehyde dehydrogenase (acetaldehyde, NAD) (ALDD2x), EC 1.2.1.5
   Acetaldehyde + H2O + NAD+ → Acetate + 2 H+ + NADH  (cytosol)
   Genes: WP_079189390.1 or (WP_073497035.1 and WP_079190098.1)

77. Ribokinase (RBK), EC 2.7.1.15
   ATP + D-Ribose → ADP + H+ + Alpha-D-Ribose 5-phosphate  (cytosol)
   Genes: WP_073494069.1 or WP_073498695.1

78. L-rhamnose isomerase (RMI), EC 5.3.1.14
   L-Rhamnose ⇌ L-Rhamnulose  (cytosol)
   Genes: WP_073498728.1

79. Rhamnulokinase (RMK), EC 2.7.1.5
   ATP + L-Rhamnulose → ADP + H+ + L-Rhamnulose 1-phosphate  (cytosol)
   Genes: WP_073498724.1

80. Rhamnulose-1-phosphate aldolase (RMPA), EC 4.1.2.19
   L-Rhamnulose 1-phosphate ⇌ Dihydroxyacetone phosphate + L-Lactaldehyde  (cytosol)

81. Lactaldehyde dehydrogenase (LCADi), EC 1.2.1.22
   H2O + L-Lactaldehyde + NAD+ → 2 H+ + L-Lactate + NADH  (cytosol)
   Genes: WP_073501456.1 or WP_079189390.1

82. Sucrose hydrolyzing enzyme (SUCR), EC 3.2.1.48
   H2O + Sucrose → D-Fructose + D-Glucose  (cytosol)
   Genes: WP_073500889.1

83. Taurine dioxygenase (TAUDO), EC 1.14.11.17
   2-Oxoglutarate + O2 + Taurine → Aminoacetaldehyde + CO2 + H+ + Sulfite + Succinate  (cytosol)
   Genes: WP_073500822.1

84. UDPglucose 4-epimerase (UDPG4E), EC 5.1.3.2
   UDPglucose ⇌ UDPgalactose  (cytosol)
   Genes: WP_073493099.1 or WP_073493992.1 or WP_073495565.1 or WP_073497048.1 or WP_073497837.1 or WP_073500052.1 or WP_073501053.1 or WP_073502007.1 or WP_073502335.1

85. Xylose isomerase (XYLI1), EC 5.3.1.5
   D-Xylose ⇌ D-Xylulose  (cytosol)
   Genes: WP_073500853.1

86. Xylulokinase (XYLK), EC 2.7.1.17
   ATP + D-Xylulose → ADP + H+ + D-Xylulose 5-phosphate  (cytosol)
   Genes: WP_073492785.1 or WP_073494178.1

87. Acetate-CoA ligase (ADP-forming) (ACCOAL), EC 6.2.1.13
   ATP + CoA + Propionate (n-C3:0) → ADP + Phosphate + Propanoyl-CoA  (cytosol)
   Genes: WP_073496139.1

88. Phosphate acetyltransferase (PTA2), EC 2.3.1.8
   Phosphate + Propanoyl-CoA → CoA + Propanoyl phosphate  (cytosol)
   Genes: WP_073502636.1

89. Propionate kinase (PPAKr), EC 2.7.2.15
   ADP + Propanoyl phosphate ⇌ ATP + Propionate (n-C3:0)  (cytosol)
   Genes: WP_073499085.1

90. Formyl-CoA Transferase (FORCT), EC 2.8.3.16
   Formyl-CoA + Oxalate ⇌ Formate + Oxalyl-CoA  (cytosol)
   Genes: WP_073498693.1

91. Oxalyl-CoA decarboxylase (OXCDC), EC 4.1.1.8
   H+ + Oxalyl-CoA → CO2 + Formyl-CoA  (cytosol)

Genes: WP_073495758.1, WP_073498699.1, WP_073495098.1, WP_073493857.1, WP_073496139.1, WP_073499070.1, WP_073499091.1, WP_073501456.1, WP_073500896.1, WP_079189390.1, WP_073497035.1, WP_079190098.1, WP_073497946.1, WP_079189480.1, WP_073493480.1, WP_073494431.1, WP_073500571.1, WP_073493731.1, WP_073496794.1, WP_073500467.1, WP_079189451.1, WP_079189467.1, WP_079190252.1, WP_073494067.1, WP_073500189.1, WP_073500538.1, WP_073502572.1, WP_079189438.1, WP_073492884.1, WP_073498693.1, WP_073499089.1, WP_073494264.1, WP_073493188.1, WP_073493810.1, WP_073502514.1, WP_073497839.1, WP_073494795.1, WP_073498607.1, WP_073501468.1, WP_073502104.1, WP_073493616.1, WP_073496131.1, WP_073499578.1, WP_073501470.1, WP_073501122.1, WP_073500257.1, WP_073500459.1, WP_073495522.1, WP_073501909.1, WP_073499242.1, WP_073500925.1, WP_079189771.1, WP_079190278.1, WP_073502851.1, WP_073498020.1, WP_073503072.1, WP_073493599.1, WP_073502847.1, WP_073500889.1, WP_073502661.1, WP_079189603.1, WP_073500076.1, WP_073492526.1, WP_073492707.1, WP_073501237.1, WP_073501238.1, WP_073501397.1, WP_073500890.1, WP_073502628.1, WP_073493044.1, WP_073501260.1, WP_073501073.1, WP_073501074.1, WP_073501075.1, WP_073501076.1, WP_073501152.1, WP_073501262.1, WP_073500768.1, WP_073501753.1, WP_079189866.1, WP_073495600.1, WP_073500843.1, WP_073492441.1, WP_073492757.1, WP_073498014.1, WP_073499085.1, WP_073502636.1, WP_073494069.1, WP_073498695.1, WP_073493320.1, WP_079189428.1, WP_073498728.1, WP_073498724.1, WP_073500822.1, WP_073501098.1, WP_073500259.1, WP_073493099.1, WP_073493992.1, WP_073495565.1, WP_073497048.1, WP_073497837.1, WP_073500052.1, WP_073501053.1, WP_073502007.1, WP_073502335.1, WP_073500853.1, WP_073492785.1, WP_073494178.1